One subsystem of Mycobacterium_fortuitum_subsp_fortuitum_DSM_46621 (opencobra/cobratoolbox), a genome-scale metabolic model of Mycolicibacterium fortuitum: 3 reactions and 3 genes.

1. glucose-1-phosphate thymidylyltransferase, EC 2.7.7.24
   H+ + dTTP + D-Glucose 1-phosphate => Diphosphate + dTDP-glucose(2-)  (cytosol)
   Genes: g.25575.CDS.3575

2. dTDPglucose 4,6-dehydratase, EC 4.2.1.46
   dTDP-glucose(2-) => H2O + dTDP-4-dehydro-6-deoxy-alpha-D-glucose(2-)  (cytosol)
   Genes: g.25575.CDS.4924

3. dTDP-4-dehydrorhamnose 3,5-epimerase, EC 5.1.3.13
   dTDP-4-dehydro-6-deoxy-alpha-D-glucose(2-) => dTDP-4-dehydro-6-deoxy-L-mannose(2-)  (cytosol)
   Genes: g.25575.CDS.4740

Genes: g.25575.CDS.3575, g.25575.CDS.4740, g.25575.CDS.4924

Subsystem: Nucleotide sugar metabolism